Methylocystis_parvus (xinlia/BuildGEM): genome-scale metabolic model of Methylocystis parvus
File Methylocystis_parvus.xml in the GitHub repository xinlia/BuildGEM.

The model has 1324 reactions, 1399 metabolites and 625 genes. Metabolites by compartment: cytosol_0 1321, extracellular_0 76, unstated 2.
The model file names no subsystems; reactions are grouped by the subsystem or pathway that their identifiers have in BiGG, VMH, KEGG or MetaCyc, so a group may be only a fragment of its pathway.

Subsystems (reactions, genes):
- Reactions with no subsystem: 378, 264
- Exchange and demand reactions: 91, 0
- Transport: 72, 82
- Purine metabolism: 43, 21
- Fatty acid biosynthesis: 38, 19
- Porphyrin and chlorophyll metabolism: 32, 16
- Pyrimidine metabolism: 29, 22
- Glycine, serine and threonine metabolism: 23, 21
- Arginine and proline metabolism: 22, 16
- Valine, leucine and isoleucine degradation: 21, 17
- Glycolysis / Gluconeogenesis: 20, 16
- Fatty acid elongation: 19, 8
- Metabolism of xenobiotics by cytochrome P450: 19, 1
- Phenylalanine, tyrosine and tryptophan biosynthesis: 18, 15
- Lipopolysaccharide biosynthesis: 18, 7
- Cysteine and methionine metabolism: 17, 19
- Histidine metabolism: 15, 12
- Glyoxylate and dicarboxylate metabolism: 14, 13
- Pantothenate and CoA biosynthesis: 13, 8
- Terpenoid backbone biosynthesis: 13, 7
- Nicotinate and nicotinamide metabolism: 13, 9
- Vitamin B6 metabolism: 12, 8
- Citrate cycle (TCA cycle): 12, 18
- Alanine, aspartate and glutamate metabolism: 12, 13
- Ubiquinone and other terpenoid-quinone biosynthesis: 12, 3
- One carbon pool by folate: 11, 10
- Amino sugar and nucleotide sugar metabolism: 10, 8
- Valine, leucine and isoleucine biosynthesis: 10, 5
- Folate biosynthesis: 9, 5
- Riboflavin metabolism: 9, 3
- Glycerophospholipid metabolism: 9, 6
- Fructose and mannose metabolism: 8, 7
- Tryptophan metabolism: 8, 3
- beta-Alanine metabolism: 8, 8
- Lysine biosynthesis: 8, 5
- Naphthalene degradation: 8, 2
- Glutathione metabolism: 7, 10
- Peptidoglycan biosynthesis: 7, 5
- Primary bile acid biosynthesis: 7, 3
- Pyruvate metabolism: 7, 11
- Pentose phosphate pathway: 7, 5
- Methane metabolism: 6, 5
- Inositol phosphate metabolism: 6, 5
- Fatty Acid Degradation: 6, 6
- Anthocyanin biosynthesis: 6, 1
- Biotin metabolism: 6, 3
- Thiamine metabolism: 6, 5
- Lysine degradation: 6, 3
- Phenylpropanoid biosynthesis: 6, 1
- Streptomycin biosynthesis: 5, 8
- Propanoate metabolism: 5, 5
- Nitrogen metabolism: 5, 6
- Tyrosine metabolism: 5, 4
- Phenylalanine metabolism: 5, 4
- Galactose metabolism: 5, 8
- Ascorbate and aldarate metabolism: 4, 4
- Geraniol degradation: 4, 2
- Retinol metabolism: 4, 3
- D-Glutamine and D-glutamate metabolism: 4, 1
- Isoquinoline alkaloid biosynthesis: 4, 2
- Drug metabolism - cytochrome P450: 4, 2
- Carotenoid biosynthesis: 3, 2
- alpha-Linolenic acid metabolism: 3, 1
- Taurine and hypotaurine metabolism: 3, 5
- Polycyclic aromatic hydrocarbon degradation: 3, 1
- Starch and sucrose metabolism: 3, 3
- Carbon fixation in photosynthetic organisms: 3, 3
- Synthesis and degradation of ketone bodies: 3, 4
- Pentose and glucuronate interconversions: 3, 3
- D-Alanine metabolism: 3, 2
- Chloroalkane and chloroalkene degradation: 3, 1
- Butanoate metabolism: 3, 4
- Sulfur metabolism: 3, 1
- Glycerolipid metabolism: 3, 2
- Benzoate degradation: 2, 2
- Limonene and pinene degradation: 2, 1
- Caprolactam degradation: 2, 2
- glycerol-3-phosphate to cytochrome bo oxidase electron transfer: 2, 1
- Carbon fixation pathways in prokaryotes: 2, 3
- Steroid biosynthesis: 2, 1
- Sphingolipid metabolism: 2, 0
- Ether lipid metabolism: 2, 1
- D-Arginine and D-ornithine metabolism: 2, 1
- superpathway of chorismate metabolism: 2, 2
- Polyketide sugar unit biosynthesis: 2, 1
- adenosylcobalamin biosynthesis II (aerobic): 2, 0
- aerobic respiration I (cytochrome c): 2, 3
- Zeatin biosynthesis: 2, 0
- long-chain fatty acid activation: 2, 4
- Atrazine degradation: 2, 0
- Drug metabolism - other enzymes: 2, 2
- Lipid A-core biosynthesis (E. coli K-12): 2, 0
- Arachidonic acid metabolism: 2, 1
- superpathway of purines degradation in plants: 1, 1
- (aminomethyl)phosphonate degradation: 1, 1
- Chlorocyclohexane and chlorobenzene degradation: 1, 2
- Phosphonate and phosphinate metabolism: 1, 1
- iron reduction and absorption: 1, 0
- pyruvate fermentation to opines: 1, 0
- L-proline biosynthesis II (from arginine): 1, 1
- Clavulanic acid biosynthesis: 1, 1
- acetyl-CoA fermentation to butanoate II: 1, 1
- Indole alkaloid biosynthesis: 1, 1
- superoxide radicals degradation: 1, 1
- rubber biosynthesis: 1, 1
- superpathway of phospholipid biosynthesis II (plants): 1, 1
- ATP biosynthesis: 1, 6
- lactose degradation II: 1, 0
- Toluene degradation: 1, 1
- Cyanoamino acid metabolism: 1, 1
- C5-Branched dibasic acid metabolism: 1, 2
- L-lysine biosynthesis V: 1, 1
- Sesquiterpenoid and triterpenoid biosynthesis: 1, 1
- superpathway of cytosolic glycolysis (plants), pyruvate dehydrogenase and TCA cycle: 1, 3
- superpathway of histidine, purine, and pyrimidine biosynthesis: 1, 0
- Aminobenzoate degradation: 1, 1
- sedoheptulose bisphosphate bypass: 1, 1
- L-cysteine degradation III: 1, 1
- 2'-deoxymugineic acid phytosiderophore biosynthesis: 1, 0
- superpathway of (Kdo)2-lipid A biosynthesis: 1, 0
- Monoterpenoid biosynthesis: 1, 0
- Fluorobenzoate degradation: 1, 1
- Isoflavonoid biosynthesis: 1, 1
- Glycosphingolipid biosynthesis - ganglio series: 1, 1
- L-valine degradation I: 1, 1
- poly(ribitol phosphate) wall teichoic acid biosynthesis I (B. subtilis): 1, 1
- Butirosin and neomycin biosynthesis: 1, 1
- succinoglycan biosynthesis: 1, 1
- superpathway of pentose and pentitol degradation: 1, 1

Biomass reaction GramNegativeBiomass auto biomass: 35.5403 H2O + 40.1102 ATP + 0.00309647 NAD + 0.00309647 NADP + 0.00309647 CoA + 0.00309647 FAD + 0.00309647 Pyridoxal phosphate + 0.00309647 S-Adenosyl-L-methionine + 0.219088 L-Glutamate + 0.00309647 Heme + 0.00309647 Mn2+ + 0.50987 Glycine + 0.00309647 Zn2+ + 0.427934 L-Alanine + 0.135407 GTP + 0.285438 L-Lysine + 0.200831 L-Aspartate + 0.00309647 GSH + 0.00309647 Sulfate + 0.246697 L-Arginine + 0.0841036 CTP + 0.219088 L-Glutamine + 0.179456 L-Serine + 0.00309647 TPP + 0.00309647 Cu2+ + 0.127801 L-Methionine + 0.0908319 UTP + 0.00309647 Ca2+ + 0.0472019 L-Tryptophan + 0.154519 L-Phenylalanine + 0.120677 L-Tyrosine + 0.0761465 L-Cysteine + 0.00309647 Tetrahydrofolate + 0.00309647 Cl- + 0.375389 L-Leucine + 0.0160207 dATP + 0.00309647 Putrescine + 0.0792636 L-Histidine + 0.184355 L-Proline + 0.200831 L-Asparagine + 0.00309647 Co2+ + 0.352233 L-Valine + 0.211073 L-Threonine + 0.00309647 Calomide + 0.00309647 10-Formyltetrahydrofolate + 0.00309647 K+ + 0.00309647 Riboflavin + 0.0160207 dGTP + 0.00309647 Mg + 0.00309647 Spermidine + 0.241799 L-Isoleucine + 0.00309647 5-Methyltetrahydrofolate + 0.0160207 dCTP + 0.0160207 TTP + 0.00309647 Siroheme + 0.0250106 Bactoprenyl diphosphate + 0.00309647 Fe2+ + 0.00309647 fe3 + 0.00309647 ACP + 0.00309647 2-Demethylmenaquinone 8 + 0.0250106 core oligosaccharide lipid A + 0.00309647 Menaquinone 8 + 0.010648 phosphatidylethanolamine dioctadecanoyl + 0.010648 Phosphatidylglycerol dioctadecanoyl + 0.00309647 Ubiquinone-8 + 0.0250106 Peptidoglycan polymer (n subunits) + 0.010648 Diisoheptadecanoylphosphatidylethanolamine + 0.010648 Dianteisoheptadecanoylphosphatidylethanolamine + 0.010648 Diisoheptadecanoylphosphatidylglycerol + 0.010648 Dianteisoheptadecanoylphosphatidylglycerol + 0.010648 Stearoylcardiolipin (B. subtilis) + 0.010648 Isoheptadecanoylcardiolipin (B. subtilis) + 0.010648 Anteisoheptadecanoylcardiolipin (B. subtilis) + Protein biosynthesis + DNA replication + RNA transcription => 40 ADP + 39.9969 Phosphate + 0.484601 PPi + 40 H+ + 0.00309647 Dimethylbenzimidazole + 0.00309647 Cobinamide + Biomass + 0.00309647 apo-ACP + 0.0250106 Peptidoglycan polymer (n-1 subunits)